L_paracasei (behzadk/ParaGEM): Glutamate metabolism
Organism: an organism or community that the file does not name
3 reactions and 5 genes.
The model file names no subsystems; reactions are grouped by the subsystem or pathway that their identifiers have in BiGG, VMH, KEGG or MetaCyc, so a group may be only a fragment of its pathway.

- ATP + L-Glutamate + Ammonium → ADP + L-Glutamine + H+ + Phosphate in the cytosol. Glutamine synthetase (EC 6.3.1.2), encoded by ATCCSD5275_01455 or ATCCSD5275_02190.
- 2-Oxoglutarate + L-Glutamine + H+ + NADPH → 2 L-Glutamate + NADP+ in the cytosol. Glutamate synthase (NADPH) (EC 1.4.1.13), encoded by ATCCSD5275_00350 and ATCCSD5275_00351.
- L-Glutamate + H2O + NADP+ ⇌ 2-Oxoglutarate + H+ + NADPH + Ammonium in the cytosol. Glutamate dehydrogenase (NADP) (EC 1.4.1.4), encoded by ATCCSD5275_02458.

Genes: ATCCSD5275_01455, ATCCSD5275_02190, ATCCSD5275_02458, ATCCSD5275_00350, ATCCSD5275_00351